One subsystem of AGORA2 Bacillus thuringiensis BMB171, a genome-scale metabolic model of Bacillus thuringiensis BMB171, version 2.01: 15 reactions and 16 genes.

1. L-aspartate oxidase, EC 1.4.3.16
   L-aspartate + H2O + O2 → Hydrogen peroxide + Ammonium + Oxaloacetate  (cytosol)
   Genes: BMB171_RS22090

2. L-aspartate oxidase, EC 1.4.3.16
   L-aspartate + Fumarate → H+ + Iminoaspartate + Succinate  (cytosol)

3. quinolinate synthase, EC 4.1.99.-
   Dihydroxyacetone phosphate + Iminoaspartate → 2 H2O + phosphate + quinolinate(2-)  (cytosol)
   Genes: 714359.3.4376.peg

4. Nicotinate-Nucleotide Diphosphorylase (Carboxylating), EC 2.4.2.19
   2 H+ + 5-Phospho-alpha-D-ribose 1-diphosphate + quinolinate(2-) → CO2 + Nicotinate D-ribonucleotide + Diphosphate  (cytosol)
   Genes: 714359.3.4377.peg

5. Nicotinate-Nucleotide Adenylyltransferase, EC 2.7.7.1, 2.7.7.18
   ATP + H+ + Nicotinate D-ribonucleotide → Deamino-NAD+ + Diphosphate  (cytosol)
   Genes: 714359.3.4282.peg

6. NAD synthase (nh3), EC 6.3.1.5, 6.3.5.1
   ATP + Deamino-NAD+ + Ammonium → AMP + H+ + NAD+ + Diphosphate  (cytosol)
   Genes: 714359.3.1896.peg

7. Nicotinate-nucleotide dimethylbenzimidazole phosphoribosyltransferase, EC 2.4.2.21
   5,6-Dimethylbenzimidazole + Nicotinate D-ribonucleotide → N1-(5-Phospho-alpha-D-ribosyl)-5,6-dimethylbenzimidazole + H+ + Nicotinate  (cytosol)

8. NAPRTase, EC 2.4.2.11
   H+ + Nicotinate + 5-Phospho-alpha-D-ribose 1-diphosphate → Nicotinate D-ribonucleotide + Diphosphate  (cytosol)
   Genes: BMB171_RS23345 or BMB171_RS03100

9. Nicotinate D-Ribonucleotide Phosphohydrolase, EC 3.1.3.-, 3.1.3.5
   H2O + Nicotinate D-ribonucleotide → Nicotinate D-ribonucleoside + phosphate  (cytosol)
   Genes: BMB171_RS15520 or BMB171_RS20375

10. nucleotide phosphatase, EC 2.4.2.1
   H+ + Nicotinate + alpha-D-Ribose 1-phosphate ⇌ Nicotinate D-ribonucleoside + phosphate  (cytosol)
   Genes: BMB171_RS20305 or BMB171_RS24625 or BMB171_RS07395 or BMB171_RS27470

11. L-aspartate oxidase, EC 1.4.3.16
   L-aspartate + O2 → Hydrogen peroxide + H+ + Iminoaspartate  (cytosol)
   Genes: 714359.3.4378.peg

12. NAD Kinase, EC 2.7.1.23
   ATP + NAD+ → ADP + H+ + NADP+  (cytosol)
   Genes: BMB171_RS06115

13. NAD kinase (dTTP), EC 2.7.1.23
   dTTP + NAD+ → dTDP + H+ + NADP+  (cytosol)
   Genes: BMB171_RS06115

14. Purine-Nucleoside Phosphorylase, EC 2.4.2.-, 2.4.2.1
   phosphate + N-Ribosylnicotinamide ⇌ H+ + Nicotinamide + alpha-D-Ribose 1-phosphate  (cytosol)
   Genes: (BMB171_RS27470 or BMB171_RS07395 or BMB171_RS24625 or BMB171_RS20305) or BMB171_RS20305

15. nicotinamidase, EC 3.5.1.19
   H2O + Nicotinamide → Nicotinate + Ammonium  (cytosol)
   Genes: BMB171_RS10975

Subsystem: NAD metabolism